One subsystem of AGORA2 Clostridium sp MSTE9, a genome-scale metabolic model of Clostridium sp MSTE9, version 2.01: 113 reactions and 16 genes.

reaction | equation | compartment | EC | gene rule | PMID
14-methyl-hexa-decanoyl-ACP[acyl-carrier-protein] transferase | 14-methyl-hexa-decanoyl-ACP + CoA <=> acyl carrier protein + fa12coa,Anteiso-C17:0 CoA Anteisoheptadecanoyl-CoA | cytosol | 2.3.1.180 | HMPREF1141_RS10195 | -
2-methylbutanoyl-CoA[acyl-carrier-protein] transferase | 2-methylbutanoyl-CoA(4-) + acyl carrier protein <=> 2-methylbutanoyl-ACP,2-methylbutyryl-ACP + CoA | cytosol | 2.3.1.180 | HMPREF1141_RS10195 | -
12-methyl-tetra-decanoyl-ACP[acyl-carrier-protein] transferase | 12-methyl-tetra-decanoyl-ACP + CoA <=> acyl carrier protein + fa4coa,Anteiso-C15:0 CoA Anteisopentadecanoyl-CoA | cytosol | 2.3.1.180 | HMPREF1141_RS10195 | -
2-methylpropionyl-CoA[acyl-carrier-protein] transferase | acyl carrier protein + isobutyryl-CoA(4-) <=> 2-methylpropionyl-ACP,isobutyryl-ACP + CoA | cytosol | 2.3.1.180 | HMPREF1141_RS10195 | -
14-methyl-pentadecanoyl-ACP[acyl-carrier-protein] transferase | 14-methyl-pentadecanoyl-ACP + CoA <=> acyl carrier protein + fa6coa,Iso-C16:0 CoA Isohexadecanoyl-CoA | cytosol | 2.3.1.180 | HMPREF1141_RS10195 | -
15-methyl-hexa-decanoyl-ACP[acyl-carrier-protein] transferase | 15-methyl-hexa-decanoyl-ACP + CoA <=> acyl carrier protein + fa11coa, Iso-C17:0 CoA Isoheptadecanoyl-CoA | cytosol | 2.3.1.180 | HMPREF1141_RS10195 | -
13-methyl-tetra-decanoyl-ACP[acyl-carrier-protein] transferase | 13-methyl-tetra-decanoyl-ACP + CoA <=> acyl carrier protein + fa3coa,Iso-C15:0 CoA Isopentadecanoyl-CoA | cytosol | 2.3.1.180 | HMPREF1141_RS10195 | -
12-methyl-tridecanoyl-ACP[acyl-carrier-protein] transferase | 12-methyl-tridecanoyl-ACP + CoA <=> acyl carrier protein + fa1coa,Iso-C14:0 CoA Isotetradecanoyl-CoA | cytosol | 2.3.1.180 | HMPREF1141_RS10195 | -
3-methylbutanoyl-CoA[acyl-carrier-protein] transferase | acyl carrier protein + Isovaleryl-CoA <=> 3-methylbutanoyl-ACP,isovaleryl-ACP + CoA | cytosol | 2.3.1.180 | HMPREF1141_RS10195 | -
hexadecanoyl-ACP[acyl-carrier-protein] transferase | CoA + Palmitoyl-ACP (n-C16:0ACP) <=> acyl carrier protein + Palmitoyl-CoA (n-C16:0CoA) | cytosol | 2.3.1.180 | HMPREF1141_RS10195 | -
stearyl-ACP[acyl-carrier-protein] transferase | CoA + Octadecanoyl-ACP (n-C18:0ACP) <=> acyl carrier protein + Stearoyl-CoA (n-C18:0CoA) | cytosol | 2.3.1.180 | HMPREF1141_RS10195 | -
tetradecanoyl-ACP[acyl-carrier-protein] transferase | CoA + Myristoyl-ACP (n-C14:0ACP) <=> acyl carrier protein + Tetradecanoyl-CoA (n-C14:0CoA) | cytosol | 2.3.1.180 | HMPREF1141_RS10195 | -
myristoyl-1-acylglycerol-3-phosphate O-acyltransferase | 1-tetradecanoyl-sn-glycerol 3-phosphate + Tetradecanoyl-CoA (n-C14:0CoA) => CoA + 1,2-ditetradecanoyl-sn-glycerol 3-phosphate | cytosol | 2.3.1.51 | HMPREF1141_RS11140 | -
CDP-diacylglycerol synthetase (n-C14:0) | CTP + H+ + 1,2-ditetradecanoyl-sn-glycerol 3-phosphate => CDP-1,2-ditetradecanoylglycerol + Diphosphate | cytosol | 2.7.7.41 | HMPREF1141_RS00815 | -
Phosphatidylglycerol synthase (n-C14:0) | CDP-1,2-ditetradecanoylglycerol + Glycerol 3-phosphate => CMP + H+ + Phosphatidylglycerophosphate (ditetradecanoyl, n-C14:0) | cytosol | 2.7.8.5 | HMPREF1141_RS16295 or HMPREF1141_RS02845 or HMPREF1141_RS03430 | -
phosphatidylglycerol phosphate phosphatase (n-C14:0) | H2O + Phosphatidylglycerophosphate (ditetradecanoyl, n-C14:0) => Phosphatidylglycerol (ditetradecanoyl, n-C14:0) + phosphate | cytosol | 3.1.3.27 | HMPREF1141_RS05325 | -
myristoyl-cardiolipin synthase | 2 Phosphatidylglycerol (ditetradecanoyl, n-C14:0) <=> cardiolipin (tetratetradecanoyl, n-C14:0) + Glycerol | cytosol | 2.7.8.- | HMPREF1141_RS06490 | -
palmitoyl-cardiolipin synthase | 2 Phosphatidylglycerol (dihexadecanoyl, n-C16:0) <=> cardiolipin (tetrahexadecanoyl, n-C16:0) + Glycerol | cytosol | 2.7.8.- | HMPREF1141_RS06490 | -
stearoyl-cardiolipin synthase | 2 Phosphatidylglycerol (dioctadecanoyl, n-C18:0) <=> cardiolipin (tetraoctadecanoyl, n-C18:0) + Glycerol | cytosol | 2.7.8.- | HMPREF1141_RS06490 | -
anteisopentadecanoyl-cardiolipin synthase | 2 Phosphatidylglycerol (12-methyl-tetradecanoyl, anteiso-C15) <=> cardiolipin (12-methyl-tetradecanoyl, anteiso-C15) + Glycerol | cytosol | 2.7.8.- | HMPREF1141_RS06490 | -
anteisoheptadecanoyl-cardiolipin synthase | 2 Phosphatidylglycerol (14-methyl-hexadecanoyl, anteiso-C17) <=> cardiolipin (14-methyl-hexadecanoyl, anteiso-C17) + Glycerol | cytosol | 2.7.8.- | HMPREF1141_RS06490 | -
isotetradecanoyl-cardiolipin synthase | 2 Phosphatidylglycerol (12-methyltridecanoyl, iso-C14) <=> cardiolipin (12-methyl-tridecanoyl, iso-C14) + Glycerol | cytosol | 2.7.8.- | HMPREF1141_RS06490 | -
isopentadecanoyl-cardiolipin synthase | 2 Phosphatidylglycerol (13-methyltetradecanoyl, iso-C15) <=> cardiolipin (13-methyl-tetradecanoyl, iso-C15) + Glycerol | cytosol | 2.7.8.- | HMPREF1141_RS06490 | -
isohexadecanoyl-cardiolipin synthase | 2 Phosphatidylglycerol (14-methylpentadecanoyl, iso-C16) <=> cardiolipin (14-methyl-pentadecanoyl, iso-C16) + Glycerol | cytosol | 2.7.8.- | HMPREF1141_RS06490 | -
isoheptadecanoyl-cardiolipin synthase | 2 Phosphatidylglycerol (15-methyl-hexadecanoyl, iso-C17) <=> cardiolipin (15-methyl-hexadecanoyl, iso-C17) + Glycerol | cytosol | 2.7.8.- | HMPREF1141_RS06490 | -
Glycerol dehydrogenase | Glycerol + NAD+ => glycerone + H+ + NADH | cytosol | 1.1.1.6 | HMPREF1141_RS07315 or HMPREF1141_RS05005 | -
Glycerol Kinase | ATP + Glycerol => ADP + Glycerol 3-phosphate + H+ | cytosol | 2.7.1.30 | HMPREF1141_RS01885 or HMPREF1141_RS01540 | -
glycerol-3-phosphate acyltransferase (C12:0) | Dodecanoyl-ACP (n-C12:0ACP) + Glycerol 3-phosphate => 1-acyl-sn-glycerol 3-phosphate(2-) + acyl carrier protein | cytosol | 2.3.1.15 | HMPREF1141_RS09020 and HMPREF1141_RS10475 | -
1-tetradecanoyl-sn-glycerol 3-phosphate O-acyltransferase (n-C12:0) | 1-acyl-sn-glycerol 3-phosphate(2-) + Dodecanoyl-ACP (n-C12:0ACP) => acyl carrier protein + 1,2-didodecanoyl-sn-glycerol 3-phosphate | cytosol | 2.3.1.51 | HMPREF1141_RS11140 | -
CDP-diacylglycerol synthetase (n-C12:0) | CTP + H+ + 1,2-didodecanoyl-sn-glycerol 3-phosphate => CDP-1,2-didodecanoylglycerol + Diphosphate | cytosol | 2.7.7.41 | HMPREF1141_RS00815 | -
Phosphatidylglycerol synthase (n-C12:0) | CDP-1,2-didodecanoylglycerol + Glycerol 3-phosphate => CMP + H+ + Phosphatidylglycerophosphate (didodecanoyl, n-C12:0) | cytosol | 2.7.8.5 | HMPREF1141_RS03430 or HMPREF1141_RS02845 or HMPREF1141_RS16295 | -
phosphatidylglycerol phosphate phosphatase (n-C14:0) | H2O + Phosphatidylglycerophosphate (didodecanoyl, n-C12:0) => Phosphatidylglycerol (didodecanoyl, n-C12:0) + phosphate | cytosol | 3.1.3.27 | HMPREF1141_RS05325 | -
glycerol-3-phosphate acyltransferase (C14:0) | Glycerol 3-phosphate + Myristoyl-ACP (n-C14:0ACP) => 1-tetradecanoyl-sn-glycerol 3-phosphate + acyl carrier protein | cytosol | 2.3.1.15 | HMPREF1141_RS09020 and HMPREF1141_RS10475 | -
1-tetradecanoyl-sn-glycerol 3-phosphate O-acyltransferase (n-C14:0) | 1-tetradecanoyl-sn-glycerol 3-phosphate + Myristoyl-ACP (n-C14:0ACP) => acyl carrier protein + 1,2-ditetradecanoyl-sn-glycerol 3-phosphate | cytosol | 2.3.1.51 | HMPREF1141_RS11140 | -
glycerol-3-phosphate acyltransferase (C14:1) | Glycerol 3-phosphate + cis-tetradec-7-enoyl-[acyl-carrier protein] (n-C14:1) => 1-tetradec-7-enoyl-sn-glycerol 3-phosphate + acyl carrier protein | cytosol | 2.3.1.15 | HMPREF1141_RS10475 and HMPREF1141_RS09020 | -
1-tetradec-7-enoyl-sn-glycerol 3-phosphate O-acyltransferase (n-C14:1) | 1-tetradec-7-enoyl-sn-glycerol 3-phosphate + cis-tetradec-7-enoyl-[acyl-carrier protein] (n-C14:1) => acyl carrier protein + 1,2-ditetradec-7-enoyl-sn-glycerol 3-phosphate | cytosol | 2.3.1.51 | HMPREF1141_RS11140 | -
CDP-diacylglycerol synthetase (n-C14:1) | CTP + H+ + 1,2-ditetradec-7-enoyl-sn-glycerol 3-phosphate => CDP-1,2-ditetradec-7-enoylglycerol + Diphosphate | cytosol | 2.7.7.41 | HMPREF1141_RS00815 | -
Phosphatidylglycerol synthase (n-C14:1) | CDP-1,2-ditetradec-7-enoylglycerol + Glycerol 3-phosphate => CMP + H+ + Phosphatidylglycerophosphate (ditetradec-7-enoyl, n-C14:1) | cytosol | 2.7.8.5 | HMPREF1141_RS03430 or HMPREF1141_RS02845 or HMPREF1141_RS16295 | -
phosphatidylglycerol phosphate phosphatase (n-C14:1) | H2O + Phosphatidylglycerophosphate (ditetradec-7-enoyl, n-C14:1) => Phosphatidylglycerol (ditetradec-7-enoyl, n-C14:1) + phosphate | cytosol | 3.1.3.27 | HMPREF1141_RS05325 | -
glycerol-3-phosphate acyltransferase (C16:0) | Glycerol 3-phosphate + Palmitoyl-ACP (n-C16:0ACP) => 1-hexadecanoyl-sn-glycerol 3-phosphate + acyl carrier protein | cytosol | 2.3.1.15 | HMPREF1141_RS09020 and HMPREF1141_RS10475 | -
palmitoyl-1-acylglycerol-3-phosphate O-acyltransferase | 1-hexadecanoyl-sn-glycerol 3-phosphate + Palmitoyl-CoA (n-C16:0CoA) => CoA + 1,2-dihexadecanoyl-sn-glycerol 3-phosphate | cytosol | 2.3.1.51 | HMPREF1141_RS11140 | -
CDP-diacylglycerol synthetase (n-C16:0) | CTP + H+ + 1,2-dihexadecanoyl-sn-glycerol 3-phosphate => CDP-1,2-dihexadecanoylglycerol + Diphosphate | cytosol | 2.7.7.41 | HMPREF1141_RS00815 | -
Phosphatidylglycerol synthase (n-C16:0) | CDP-1,2-dihexadecanoylglycerol + Glycerol 3-phosphate => CMP + H+ + Phosphatidylglycerophosphate (dihexadecanoyl, n-C16:0) | cytosol | 2.7.8.5 | HMPREF1141_RS02845 or HMPREF1141_RS03430 or HMPREF1141_RS16295 | -
phosphatidylglycerol phosphate phosphatase (n-C16:0) | H2O + Phosphatidylglycerophosphate (dihexadecanoyl, n-C16:0) => Phosphatidylglycerol (dihexadecanoyl, n-C16:0) + phosphate | cytosol | 3.1.3.27 | HMPREF1141_RS05325 | -
1-hexadecanoyl-sn-glycerol 3-phosphate O-acyltransferase (n-C16:0) | 1-hexadecanoyl-sn-glycerol 3-phosphate + Palmitoyl-ACP (n-C16:0ACP) => acyl carrier protein + 1,2-dihexadecanoyl-sn-glycerol 3-phosphate | cytosol | 2.3.1.51 | HMPREF1141_RS11140 | -
glycerol-3-phosphate acyltransferase (C16:1) | Glycerol 3-phosphate + cis-hexadec-9-enoyl-[acyl-carrier protein] (n-C16:1) => 1-hexadec-9-enoyl-sn-glycerol 3-phosphate + acyl carrier protein | cytosol | 2.3.1.15 | HMPREF1141_RS09020 and HMPREF1141_RS10475 | -
1-hexadec-7-enoyl-sn-glycerol 3-phosphate O-acyltransferase (n-C16:1) | 1-hexadec-9-enoyl-sn-glycerol 3-phosphate + cis-hexadec-9-enoyl-[acyl-carrier protein] (n-C16:1) => acyl carrier protein + 1,2-dihexadec-9-enoyl-sn-glycerol 3-phosphate | cytosol | 2.3.1.51 | HMPREF1141_RS11140 | -
CDP-diacylglycerol synthetase (n-C16:1) | CTP + H+ + 1,2-dihexadec-9-enoyl-sn-glycerol 3-phosphate => CDP-1,2-dihexadec-9-enoylglycerol + Diphosphate | cytosol | 2.7.7.41 | HMPREF1141_RS00815 | -
Phosphatidylglycerol synthase (n-C16:1) | CDP-1,2-dihexadec-9-enoylglycerol + Glycerol 3-phosphate => CMP + H+ + Phosphatidylglycerophosphate (dihexadec-9-enoyl, n-C16:1) | cytosol | 2.7.8.5 | HMPREF1141_RS03430 or HMPREF1141_RS02845 or HMPREF1141_RS16295 | -
phosphatidylglycerol phosphate phosphatase (n-C16:1) | H2O + Phosphatidylglycerophosphate (dihexadec-9-enoyl, n-C16:1) => Phosphatidylglycerol (dihexadec-9-enoyl, n-C16:1) + phosphate | cytosol | 3.1.3.27 | HMPREF1141_RS05325 | -
glycerol-3-phosphate acyltransferase (C18:0) | Glycerol 3-phosphate + Octadecanoyl-ACP (n-C18:0ACP) => 1-octadecanoyl-sn-glycerol 3-phosphate + acyl carrier protein | cytosol | 2.3.1.15 | HMPREF1141_RS10475 and HMPREF1141_RS09020 | -
stearoyl-1-acylglycerol-3-phosphate O-acyltransferase | 1-octadecanoyl-sn-glycerol 3-phosphate + Stearoyl-CoA (n-C18:0CoA) => CoA + 1,2-dioctadecanoyl-sn-glycerol 3-phosphate | cytosol | 2.3.1.51 | HMPREF1141_RS11140 | -
CDP-diacylglycerol synthetase (n-C18:0) | CTP + H+ + 1,2-dioctadecanoyl-sn-glycerol 3-phosphate => CDP-1,2-dioctadecanoylglycerol + Diphosphate | cytosol | 2.7.7.41 | HMPREF1141_RS00815 | -
Phosphatidylglycerol synthase (n-C18:0) | CDP-1,2-dioctadecanoylglycerol + Glycerol 3-phosphate => CMP + H+ + Phosphatidylglycerophosphate (dioctadecanoyl, n-C18:0) | cytosol | 2.7.8.5 | HMPREF1141_RS16295 or HMPREF1141_RS02845 or HMPREF1141_RS03430 | -
phosphatidylglycerol phosphate phosphatase (n-C18:0) | H2O + Phosphatidylglycerophosphate (dioctadecanoyl, n-C18:0) => Phosphatidylglycerol (dioctadecanoyl, n-C18:0) + phosphate | cytosol | 3.1.3.27 | HMPREF1141_RS05325 | -
Phosphatidylserine syntase (n-C18:0) | CDP-1,2-dioctadecanoylglycerol + L-serine => CMP + H+ + phosphatidylserine (dioctadecanoyl, n-C18:0) | cytosol | 2.7.8.8 | - | -
Phosphatidylserine decarboxylase (n-C18:0) | H+ + phosphatidylserine (dioctadecanoyl, n-C18:0) => CO2 + phosphatidylethanolamine (dioctadecanoyl, n-C18:0) | cytosol | 4.1.1.65 | - | -
1-octadecanoyl-sn-glycerol 3-phosphate O-acyltransferase (n-C18:0) | 1-octadecanoyl-sn-glycerol 3-phosphate + Octadecanoyl-ACP (n-C18:0ACP) => acyl carrier protein + 1,2-dioctadecanoyl-sn-glycerol 3-phosphate | cytosol | 2.3.1.51 | HMPREF1141_RS11140 | -
glycerol-3-phosphate acyltransferase (C18:1) | Glycerol 3-phosphate + cis-octadec-11-enoyl-[acyl-carrier protein] (n-C18:1) => 1-octadec-11-enoyl-sn-glycerol 3-phosphate + acyl carrier protein | cytosol | 2.3.1.15 | HMPREF1141_RS09020 and HMPREF1141_RS10475 | -
1-octadec-7-enoyl-sn-glycerol 3-phosphate O-acyltransferase (n-C18:1) | 1-octadec-11-enoyl-sn-glycerol 3-phosphate + cis-octadec-11-enoyl-[acyl-carrier protein] (n-C18:1) => acyl carrier protein + 1,2-dioctadec-11-enoyl-sn-glycerol 3-phosphate | cytosol | 2.3.1.51 | HMPREF1141_RS11140 | -
CDP-diacylglycerol synthetase (n-C18:1) | CTP + H+ + 1,2-dioctadec-11-enoyl-sn-glycerol 3-phosphate => CDP-1,2-dioctadec-11-enoylglycerol + Diphosphate | cytosol | 2.7.7.41 | HMPREF1141_RS00815 | -
Phosphatidylglycerol synthase (n-C18:1) | CDP-1,2-dioctadec-11-enoylglycerol + Glycerol 3-phosphate => CMP + H+ + Phosphatidylglycerophosphate (dioctadec-11-enoyl, n-C18:1) | cytosol | 2.7.8.5 | HMPREF1141_RS03430 or HMPREF1141_RS02845 or HMPREF1141_RS16295 | -
phosphatidylglycerol phosphate phosphatase (n-C18:1) | H2O + Phosphatidylglycerophosphate (dioctadec-11-enoyl, n-C18:1) => Phosphatidylglycerol (dioctadec-11-enoyl, n-C18:1) + phosphate | cytosol | 3.1.3.27 | HMPREF1141_RS05325 | -
anteisopentadecanoyl-glycerol-3-phosphate O-acyltransferase | fa4coa,Anteiso-C15:0 CoA Anteisopentadecanoyl-CoA + Glycerol 3-phosphate + H+ => 1-anteisopentadecanoyl-sn-glycerol 3-phosphate (12-methyl-tetradecanoyl, anteiso-C15) + CoA | cytosol | 2.3.1.15 | HMPREF1141_RS10475 and HMPREF1141_RS09020 | -
anteisopentadecanoyl-1-acylglycerol-3-phosphate O-acyltransferase | 1-anteisopentadecanoyl-sn-glycerol 3-phosphate (12-methyl-tetradecanoyl, anteiso-C15) + fa4coa,Anteiso-C15:0 CoA Anteisopentadecanoyl-CoA => CoA + H+ + 1,2-dianteisopentadecanoyl-sn-glycerol 3-phosphate (12-methyl-tetradecanoyl, anteiso-C15) | cytosol | 2.3.1.51 | HMPREF1141_RS11140 | -
anteisopentadecanoyl-phosphatidate cytidylyltransferase | CTP + H+ + 1,2-dianteisopentadecanoyl-sn-glycerol 3-phosphate (12-methyl-tetradecanoyl, anteiso-C15) => CDP-1,2-dianteisopentadecanoylglycerol (12-methyl-tetradecanoyl, anteiso-C15) + Diphosphate | cytosol | 2.7.7.41 | HMPREF1141_RS00815 | -
anteisopentadecanoyl-CDPdiacylglycerolsn-glycerol-3-phosphate 3-phosphatidyltransferase | CDP-1,2-dianteisopentadecanoylglycerol (12-methyl-tetradecanoyl, anteiso-C15) + Glycerol 3-phosphate => CMP + H+ + Phosphatidylglycerophosphate (12-methyl-tetradecanoyl, anteiso-C15) | cytosol | 2.7.8.5 | HMPREF1141_RS16295 or HMPREF1141_RS03430 or HMPREF1141_RS02845 | -
anteisopentadecanoyl-Phosphatidylglycerophosphate phosphohydrolase | H2O + Phosphatidylglycerophosphate (12-methyl-tetradecanoyl, anteiso-C15) => Phosphatidylglycerol (12-methyl-tetradecanoyl, anteiso-C15) + phosphate | cytosol | 3.1.3.27 | HMPREF1141_RS05325 | -
anteisoheptadecanoyl-glycerol-3-phosphate O-acyltransferase | fa12coa,Anteiso-C17:0 CoA Anteisoheptadecanoyl-CoA + Glycerol 3-phosphate => 1-anteisoheptadecanoyl-sn-glycerol 3-phosphate (14-methyl-hexadecanoyl, anteiso-C17) + CoA | cytosol | 2.3.1.15 | HMPREF1141_RS09020 and HMPREF1141_RS10475 | -
anteisoheptadecanoyl-1-acylglycerol-3-phosphate O-acyltransferase | 1-anteisoheptadecanoyl-sn-glycerol 3-phosphate (14-methyl-hexadecanoyl, anteiso-C17) + fa12coa,Anteiso-C17:0 CoA Anteisoheptadecanoyl-CoA => CoA + 1,2-dianteisoheptadecanoyl-sn-glycerol 3-phosphate (14-methyl-hexadecanoyl, anteiso-C17) | cytosol | 2.3.1.51 | HMPREF1141_RS11140 | -
anteisoheptadecanoyl-phosphatidate cytidylyltransferase | CTP + H+ + 1,2-dianteisoheptadecanoyl-sn-glycerol 3-phosphate (14-methyl-hexadecanoyl, anteiso-C17) => CDP-1,2-dianteisoheptadecanoylglycerol (14-methyl-hexadecanoyl, anteiso-C17) + Diphosphate | cytosol | 2.7.7.41 | HMPREF1141_RS00815 | -
anteisoheptadecanoyl-CDPdiacylglycerolsn-glycerol-3-phosphate 3-phosphatidyltransferase | CDP-1,2-dianteisoheptadecanoylglycerol (14-methyl-hexadecanoyl, anteiso-C17) + Glycerol 3-phosphate => CMP + H+ + Phosphatidylglycerophosphate (14-methyl-hexadecanoyl, anteiso-C17) | cytosol | 2.7.8.5 | HMPREF1141_RS16295 or HMPREF1141_RS03430 or HMPREF1141_RS02845 | -
anteisoheptadecanoyl-Phosphatidylglycerophosphate phosphohydrolase | H2O + Phosphatidylglycerophosphate (14-methyl-hexadecanoyl, anteiso-C17) => Phosphatidylglycerol (14-methyl-hexadecanoyl, anteiso-C17) + phosphate | cytosol | 3.1.3.27 | HMPREF1141_RS05325 | -
anteisoheptadecanoyl-CDPdiacylglycerol-serine O-phosphatidyltransferase | CDP-1,2-dianteisoheptadecanoylglycerol (14-methyl-hexadecanoyl, anteiso-C17) + L-serine => CMP + H+ + Phosphatidylserine (14-methyl-hexadecanoyl, anteiso-C17) | cytosol | 2.7.8.8 | - | -
anteisoheptadecanoyl-phosphatidylserine decarboxylase | H+ + Phosphatidylserine (14-methyl-hexadecanoyl, anteiso-C17) => CO2 + Phosphatidylethanolamine (14-methyl-hexadecanoyl, anteiso-C17) | cytosol | 4.1.1.65 | - | -
isotetradecanoyl-glycerol-3-phosphate O-acyltransferase | Glycerol 3-phosphate + H+ + fa1coa,Iso-C14:0 CoA Isotetradecanoyl-CoA => 1-isotetradecanoyl-sn-glycerol 3-phosphate (12-methyl-tridecanoyl, iso-C14) + CoA | cytosol | 2.3.1.15 | HMPREF1141_RS09020 and HMPREF1141_RS10475 | -
isotetradecanoyl-1-acylglycerol-3-phosphate O-acyltransferase | 1-isotetradecanoyl-sn-glycerol 3-phosphate (12-methyl-tridecanoyl, iso-C14) + fa1coa,Iso-C14:0 CoA Isotetradecanoyl-CoA => CoA + H+ + 1,2-diisotetradecanoyl-sn-glycerol 3-phosphate (12-methyl-tridecanoyl, iso-C14) | cytosol | 2.3.1.51 | HMPREF1141_RS11140 | -
isotetradecanoyl-phosphatidate cytidylyltransferase | CTP + H+ + 1,2-diisotetradecanoyl-sn-glycerol 3-phosphate (12-methyl-tridecanoyl, iso-C14) => CDP-1,2-diisotetradecanoylglycerol (12-methyl-tridecanoyl, iso-C14) + Diphosphate | cytosol | 2.7.7.41 | HMPREF1141_RS00815 | -
isotetradecanoyl-CDPdiacylglycerolsn-glycerol-3-phosphate 3-phosphatidyltransferase | CDP-1,2-diisotetradecanoylglycerol (12-methyl-tridecanoyl, iso-C14) + Glycerol 3-phosphate => CMP + H+ + Phosphatidylglycerophosphate (12-methyltridecanoyl, iso-C14) | cytosol | 2.7.8.5 | HMPREF1141_RS03430 or HMPREF1141_RS02845 or HMPREF1141_RS16295 | -
isotetradecanoyl-Phosphatidylglycerophosphate phosphohydrolase | H2O + Phosphatidylglycerophosphate (12-methyltridecanoyl, iso-C14) => Phosphatidylglycerol (12-methyltridecanoyl, iso-C14) + phosphate | cytosol | 3.1.3.27 | HMPREF1141_RS05325 | -
isopentadecanoyl-glycerol-3-phosphate O-acyltransferase | Glycerol 3-phosphate + H+ + fa3coa,Iso-C15:0 CoA Isopentadecanoyl-CoA => 1-isopentadecanoyl-sn-glycerol 3-phosphate (13-methyl-tetradecanoyl, iso-C15) + CoA | cytosol | 2.3.1.15 | HMPREF1141_RS10475 and HMPREF1141_RS09020 | -
isopentadecanoyl-1-acylglycerol-3-phosphate O-acyltransferase | 1-isopentadecanoyl-sn-glycerol 3-phosphate (13-methyl-tetradecanoyl, iso-C15) + fa3coa,Iso-C15:0 CoA Isopentadecanoyl-CoA => CoA + H+ + 1,2-diisopentadecanoyl-sn-glycerol 3-phosphate (13-methyl-tetradecanoyl, iso-C15) | cytosol | 2.3.1.51 | HMPREF1141_RS11140 | -
isopentadecanoyl-phosphatidate cytidylyltransferase | CTP + H+ + 1,2-diisopentadecanoyl-sn-glycerol 3-phosphate (13-methyl-tetradecanoyl, iso-C15) => CDP-1,2-diisopentadecanoylglycerol (13-methyl-tetradecanoyl, iso-C15) + Diphosphate | cytosol | 2.7.7.41 | HMPREF1141_RS00815 | -
isopentadecanoyl-CDPdiacylglycerolsn-glycerol-3-phosphate 3-phosphatidyltransferase | CDP-1,2-diisopentadecanoylglycerol (13-methyl-tetradecanoyl, iso-C15) + Glycerol 3-phosphate => CMP + H+ + Phosphatidylglycerophosphate (13-methyltetradecanoyl, iso-C15) | cytosol | 2.7.8.5 | HMPREF1141_RS16295 or HMPREF1141_RS03430 or HMPREF1141_RS02845 | -
isopentadecanoyl-Phosphatidylglycerophosphate phosphohydrolase | H2O + Phosphatidylglycerophosphate (13-methyltetradecanoyl, iso-C15) => Phosphatidylglycerol (13-methyltetradecanoyl, iso-C15) + phosphate | cytosol | 3.1.3.27 | HMPREF1141_RS05325 | -
isohexadecanoyl-glycerol-3-phosphate O-acyltransferase | Glycerol 3-phosphate + H+ + fa6coa,Iso-C16:0 CoA Isohexadecanoyl-CoA => 1-isohexadecanoyl-sn-glycerol 3-phosphate (14-methyl-pentadecanoyl, iso-C16) + CoA | cytosol | 2.3.1.15 | HMPREF1141_RS10475 and HMPREF1141_RS09020 | -
isohexadecanoyl-1-acylglycerol-3-phosphate O-acyltransferase | 1-isohexadecanoyl-sn-glycerol 3-phosphate (14-methyl-pentadecanoyl, iso-C16) + fa6coa,Iso-C16:0 CoA Isohexadecanoyl-CoA => CoA + H+ + 1,2-diisohexadecanoyl-sn-glycerol 3-phosphate (14-methyl-pentadecanoyl, iso-C16) | cytosol | 2.3.1.51 | HMPREF1141_RS11140 | -
isohexadecanoyl-phosphatidate cytidylyltransferase | CTP + H+ + 1,2-diisohexadecanoyl-sn-glycerol 3-phosphate (14-methyl-pentadecanoyl, iso-C16) => CDP-1,2-diisohexadecanoylglycerol (14-methyl-pentadecanoyl, iso-C16) + Diphosphate | cytosol | 2.7.7.41 | HMPREF1141_RS00815 | -
isohexadecanoyl-CDPdiacylglycerolsn-glycerol-3-phosphate 3-phosphatidyltransferase | CDP-1,2-diisohexadecanoylglycerol (14-methyl-pentadecanoyl, iso-C16) + Glycerol 3-phosphate => CMP + H+ + Phosphatidylglycerophosphate (14-methylpentadecanoyl, iso-C16) | cytosol | 2.7.8.5 | HMPREF1141_RS02845 or HMPREF1141_RS03430 or HMPREF1141_RS16295 | -
isohexadecanoyl-Phosphatidylglycerophosphate phosphohydrolase | H2O + Phosphatidylglycerophosphate (14-methylpentadecanoyl, iso-C16) => Phosphatidylglycerol (14-methylpentadecanoyl, iso-C16) + phosphate | cytosol | 3.1.3.27 | HMPREF1141_RS05325 | -
isoheptadecanoyl-glycerol-3-phosphate O-acyltransferase | Glycerol 3-phosphate + fa11coa, Iso-C17:0 CoA Isoheptadecanoyl-CoA => 1-isoheptadecanoyl-sn-glycerol 3-phosphate (15-methyl-hexadecanoyl, iso-C17) + CoA | cytosol | 2.3.1.15 | HMPREF1141_RS09020 and HMPREF1141_RS10475 | -
isoheptadecanoyl-1-acylglycerol-3-phosphate O-acyltransferase | 1-isoheptadecanoyl-sn-glycerol 3-phosphate (15-methyl-hexadecanoyl, iso-C17) + fa11coa, Iso-C17:0 CoA Isoheptadecanoyl-CoA => CoA + 1,2-diisoheptadecanoyl-sn-glycerol 3-phosphate (15-methyl-hexadecanoyl, iso-C17) | cytosol | 2.3.1.51 | HMPREF1141_RS11140 | -
isoheptadecanoyl-phosphatidate cytidylyltransferase | CTP + H+ + 1,2-diisoheptadecanoyl-sn-glycerol 3-phosphate (15-methyl-hexadecanoyl, iso-C17) => CDP-1,2-diisoheptadecanoylglycerol (15-methyl-hexadecanoyl, iso-C17) + Diphosphate | cytosol | 2.7.7.41 | HMPREF1141_RS00815 | -
isoheptadecanoyl-CDPdiacylglycerolsn-glycerol-3-phosphate 3-phosphatidyltransferase | CDP-1,2-diisoheptadecanoylglycerol (15-methyl-hexadecanoyl, iso-C17) + Glycerol 3-phosphate => CMP + H+ + Phosphatidylglycerophosphate (15-methyl-hexadecanoyl, iso-C17) | cytosol | 2.7.8.5 | HMPREF1141_RS03430 or HMPREF1141_RS02845 or HMPREF1141_RS16295 | -
isoheptadecanoyl-Phosphatidylglycerophosphate phosphohydrolase | H2O + Phosphatidylglycerophosphate (15-methyl-hexadecanoyl, iso-C17) => Phosphatidylglycerol (15-methyl-hexadecanoyl, iso-C17) + phosphate | cytosol | 3.1.3.27 | HMPREF1141_RS05325 | -
isoheptadecanoyl-CDPdiacylglycerol-serine O-phosphatidyltransferase | CDP-1,2-diisoheptadecanoylglycerol (15-methyl-hexadecanoyl, iso-C17) + L-serine => CMP + H+ + Phosphatidylserine (15-methyl-hexadecanoyl, iso-C17) | cytosol | 2.7.8.8 | - | -
isoheptadecanoyl-phosphatidylserine decarboxylase | H+ + Phosphatidylserine (15-methyl-hexadecanoyl, iso-C17) => CO2 + Phosphatidylethanolamine (15-methyl-hexadecanoyl, iso-C17) | cytosol | 4.1.1.65 | - | -
glycerol-3-phosphate cytidylyltransferase | CTP + Glycerol 3-phosphate + H+ => CDPglycerol + Diphosphate | cytosol | 2.7.7.39 | - | -
Glycerol-3-Phosphate Dehydrogenase (NAD) | Glycerol 3-phosphate + NAD+ <=> Dihydroxyacetone phosphate + H+ + NADH | cytosol | 1.1.1.94 | HMPREF1141_RS11285 | -
glycerol-3-phosphate dehydrogenase (NADP) | Glycerol 3-phosphate + NADP+ => Dihydroxyacetone phosphate + H+ + NADPH | cytosol | 1.1.1.94 | HMPREF1141_RS11285 | -
diacylglycerol kinase (n-C12:0) | 1,2-Diacyl-sn-glycerol (didodecanoyl, n-C12:0) + ATP => ADP + H+ + 1,2-didodecanoyl-sn-glycerol 3-phosphate | cytosol | 2.7.1.107 | HMPREF1141_RS01050 | -
diacylglycerol kinase (n-C14:0) | 1,2-Diacyl-sn-glycerol (ditetradecanoyl, n-C14:0) + ATP => ADP + H+ + 1,2-ditetradecanoyl-sn-glycerol 3-phosphate | cytosol | 2.7.1.107 | HMPREF1141_RS01050 | -
diacylglycerol kinase (n-C14:1) | 1,2-Diacyl-sn-glycerol (ditetradec-7-enoyl, n-C14:1) + ATP => ADP + H+ + 1,2-ditetradec-7-enoyl-sn-glycerol 3-phosphate | cytosol | 2.7.1.107 | HMPREF1141_RS01050 | -
diacylglycerol kinase (n-C16:0) | 1,2-Diacyl-sn-glycerol (dihexadecanoyl, n-C16:0) + ATP => ADP + H+ + 1,2-dihexadecanoyl-sn-glycerol 3-phosphate | cytosol | 2.7.1.107 | HMPREF1141_RS01050 | -
diacylglycerol kinase (n-C16:1) | 1,2-Diacyl-sn-glycerol (dihexadec-9-enoyl, n-C16:1) + ATP => ADP + H+ + 1,2-dihexadec-9-enoyl-sn-glycerol 3-phosphate | cytosol | 2.7.1.107 | HMPREF1141_RS01050 | -
diacylglycerol kinase (n-C18:0) | 1,2-Diacyl-sn-glycerol (dioctadecanoyl, n-C18:0) + ATP => ADP + H+ + 1,2-dioctadecanoyl-sn-glycerol 3-phosphate | cytosol | 2.7.1.107 | HMPREF1141_RS01050 | -
diacylglycerol kinase (n-C18:1) | 1,2-Diacyl-sn-glycerol (dioctadec-11-enoyl, n-C18:1) + ATP => ADP + H+ + 1,2-dioctadec-11-enoyl-sn-glycerol 3-phosphate | cytosol | 2.7.1.107 | HMPREF1141_RS01050 | -
anteisoheptadecanoyl-Diacylglycerol kinase | 1,2-Dianteisoheptadecanoyl-sn-glycerol + ATP => ADP + H+ + 1,2-dianteisoheptadecanoyl-sn-glycerol 3-phosphate (14-methyl-hexadecanoyl, anteiso-C17) | cytosol | 2.7.1.107 | HMPREF1141_RS01050 | -
anteisopentadecanoyl-Diacylglycerol kinase | 1,2-Dianteisopentadecanoyl-sn-glycerol + ATP => ADP + H+ + 1,2-dianteisopentadecanoyl-sn-glycerol 3-phosphate (12-methyl-tetradecanoyl, anteiso-C15) | cytosol | 2.7.1.107 | HMPREF1141_RS01050 | -
isoheptadecanoyl-Diacylglycerol kinase | 1,2-Diisoheptadecanoyl-sn-glycerol + ATP => ADP + H+ + 1,2-diisoheptadecanoyl-sn-glycerol 3-phosphate (15-methyl-hexadecanoyl, iso-C17) | cytosol | 2.7.1.107 | HMPREF1141_RS01050 | -
isohexadecanoyl-Diacylglycerol kinase | 1,2-Diisohexadecanoyl-sn-glycerol + ATP => ADP + H+ + 1,2-diisohexadecanoyl-sn-glycerol 3-phosphate (14-methyl-pentadecanoyl, iso-C16) | cytosol | 2.7.1.107 | HMPREF1141_RS01050 | -
isopentadecanoyl-Diacylglycerol kinase | 1,2-Diisopentadecanoyl-sn-glycerol + ATP => ADP + H+ + 1,2-diisopentadecanoyl-sn-glycerol 3-phosphate (13-methyl-tetradecanoyl, iso-C15) | cytosol | 2.7.1.107 | HMPREF1141_RS01050 | -
isotetradecanoyl-Diacylglycerol kinase | 1,2-Diisotetradecanoyl-sn-glycerol + ATP => ADP + H+ + 1,2-diisotetradecanoyl-sn-glycerol 3-phosphate (12-methyl-tridecanoyl, iso-C14) | cytosol | 2.7.1.107 | HMPREF1141_RS01050 | -

Subsystem: Glycerophospholipid metabolism